A KEGG organism pathway
Organism: Alteromonas sp. 4B03 (Prokaryotes > Bacteria > other Gammaproteobacteria > Alteromonas)
The steps and any description are KEGG's general ones. This genome's genes are matched to them by orthology.
Only part of this genome's gene assignments is listed here.

Reactions
UDP-alpha-D-galactose <=> UDP-glucose. UDP-glucose <=> UDP-alpha-D-galactose (R00291, EC 5.1.3.2). Catalysed by UDP-glucose 4-epimerase: galE (VYL94_04355).
D-Glucose 1-phosphate <=> alpha-D-Glucose 6-phosphate (R00959, EC 5.4.2.2). Catalysed by phosphoglucomutase: pgm (VYL94_07220).

Name of this pathway: Galactose metabolism - Alteromonas sp. 4B03
KEGG pathway alts00052
Class: Metabolism > Carbohydrate metabolism
